One subsystem of Mergem of draft translated to metanetx (mergem v1.1.0) (natJimenez/eukaryo_methods), a genome-scale metabolic model of an organism or community that the file does not name: 3 reactions and 26 genes.
The model file names no subsystems; reactions are grouped by the subsystem or pathway that their identifiers have in BiGG, VMH, KEGG or MetaCyc, so a group may be only a fragment of its pathway.

1. ethanol peroxidase
   ethanol + hydrogen peroxide => 2 H2O + acetaldehyde  (cytosol)
   Genes: gp_EGV__NINE____SEVEN____NINE____FOUR____TWO______FOUR____SIX______ONE__ or gp_EGV__NINE____FOUR____TWO____ZERO____FOUR______FOUR____SIX______ONE__

2. aldehyde dehydrogenase (NAD+)
   acetaldehyde + H2O + NAD+ => acetate + NADH + 2 H+  (cytosol)
   Genes: gp_EGW__ONE____TWO____THREE____SIX____FOUR______FOUR____SIX______ONE__ or gp_EGV__NINE____ONE____NINE____FOUR____NINE______FOUR____SIX______ONE__ or gp_EGW__ZERO____TWO____FIVE____ONE____SIX______FOUR____SIX______ONE__ or gp_EGW__ZERO____TWO____FIVE____ONE____SEVEN______FOUR____SIX______ONE__ or gp_EGW__ZERO____SIX____FIVE____FIVE____SIX______FOUR____SIX______ONE__ or gp_EGW__ZERO____ONE____TWO____EIGHT____FIVE______FOUR____SIX______ONE__ or gp_EGW__ONE____TWO____FOUR____THREE____NINE______FOUR____SIX______ONE__ or gp_EGW__ZERO____FIVE____EIGHT____FIVE____EIGHT______FOUR____SIX______ONE__ or gp_EGW__ZERO____ONE____TWO____EIGHT____SIX______FOUR____SIX______ONE__ or gp_EGV__NINE____SEVEN____SEVEN____ZERO____ONE______FOUR____SIX______ONE__ or gp_EGV__NINE____THREE____EIGHT____FOUR____THREE______FOUR____SIX______ONE__ or gp_EGW__ONE____FOUR____TWO____THREE____NINE______FOUR____SIX______ONE__ or gp_EGW__ZERO____FOUR____ZERO____ZERO____FOUR______FOUR____SIX______ONE__ or gp_EGW__ONE____FOUR____TWO____EIGHT____TWO______FOUR____SIX______ONE__ or gp_EGV__NINE____NINE____EIGHT____NINE____FIVE______FOUR____SIX______ONE__ or gp_EGV__NINE____TWO____NINE____ONE____ONE______FOUR____SIX______ONE__ or gp_EGW__ZERO____SEVEN____NINE____ONE____SIX______FOUR____SIX______ONE__ or gp_EGW__ZERO____SEVEN____FOUR____THREE____ONE______FOUR____SIX______ONE__ or gp_EGV__NINE____TWO____NINE____TWO____THREE______FOUR____SIX______ONE__

3. acetyl-CoA synthetase (AMP-forming)
   CoA + acetate + ATP => acetyl-CoA + diphosphate + AMP  (cytosol)
   Genes: gp_EGW__ZERO____THREE____TWO____ONE____EIGHT______FOUR____SIX______ONE__ or gp_EGW__ZERO____SIX____EIGHT____SEVEN____SIX______FOUR____SIX______ONE__ or gp_EGW__ZERO____TWO____SEVEN____SIX____FOUR______FOUR____SIX______ONE__ or gp_EGW__ONE____THREE____ZERO____FIVE____EIGHT______FOUR____SIX______ONE__ or gp_EGW__ZERO____THREE____TWO____ONE____SEVEN______FOUR____SIX______ONE__

Subsystem: ethanol degradation IV